Pathway: Valine, leucine and isoleucine biosynthesis - Pseudomonas fluorescens Pf0-1
KEGG pathway pfo00290
Organism: Pseudomonas fluorescens Pf0-1 (Prokaryotes > Bacteria > other Gammaproteobacteria > Pseudomonas)
Genes are placed on KEGG's reference pathway by orthology. The organism may not use every step.
Class: Metabolism > Amino acid metabolism

[Valine/isoleucine biosynthesis, pyruvate => valine / 2-oxobutanoate => isoleucine (module M00019, complete in this genome)]
1) Pyruvate => (S)-2-Acetolactate. (S)-2-Acetolactate + CO2 <=> 2 Pyruvate (R00226, EC 2.2.1.6). Catalysed by acetolactate synthase I/II/III large subunit: Pfl01_4471, ilvI (Pfl01_4788); acetolactate synthase I/III small subunit: ilvH (Pfl01_4787).
2) (S)-2-Acetolactate <=> 3-Hydroxy-3-methyl-2-oxobutanoic acid (R05071, EC 1.1.1.86). Catalysed by ketol-acid reductoisomerase: ilvC (Pfl01_4786).
3) 3-Hydroxy-3-methyl-2-oxobutanoic acid <=> (R)-2,3-Dihydroxy-3-methylbutanoate. (R)-2,3-Dihydroxy-3-methylbutanoate + NADP+ <=> 3-Hydroxy-3-methyl-2-oxobutanoic acid + NADPH + H+ (R04440, EC 1.1.1.86). Catalysed by ketol-acid reductoisomerase: ilvC.
* Alternative to steps 2-3: (S)-2-Acetolactate => (R)-2,3-Dihydroxy-3-methylbutanoate. (R)-2,3-Dihydroxy-3-methylbutanoate + NADP+ <=> (S)-2-Acetolactate + NADPH + H+ (R04439, EC 1.1.1.86). Catalysed by ketol-acid reductoisomerase: ilvC.
4) (R)-2,3-Dihydroxy-3-methylbutanoate => 3-Methyl-2-oxobutanoic acid. (R)-2,3-Dihydroxy-3-methylbutanoate <=> 3-Methyl-2-oxobutanoic acid + H2O (R04441, EC 4.2.1.9). Catalysed by dihydroxy-acid dehydratase: ilvD (Pfl01_5358).
5) 3-Methyl-2-oxobutanoic acid => L-Valine. L-Valine + 2-Oxoglutarate <=> 3-Methyl-2-oxobutanoic acid + L-Glutamate (R01214, EC 2.6.1.42). Catalysed by branched-chain amino acid aminotransferase: Pfl01_3467.
6) New starting compound: 2-Oxobutanoate => (S)-2-Aceto-2-hydroxybutanoate. Pyruvate + 2-Oxobutanoate <=> (S)-2-Aceto-2-hydroxybutanoate + CO2 (R08648, EC 2.2.1.6). Catalysed by acetolactate synthase I/II/III large subunit: Pfl01_4471, ilvI; acetolactate synthase I/III small subunit: ilvH.
7) (S)-2-Aceto-2-hydroxybutanoate <=> (R)-3-Hydroxy-3-methyl-2-oxopentanoate (R05069, EC 1.1.1.86). Catalysed by ketol-acid reductoisomerase: ilvC.
8) (R)-3-Hydroxy-3-methyl-2-oxopentanoate <=> (R)-2,3-Dihydroxy-3-methylpentanoate. (R)-2,3-Dihydroxy-3-methylpentanoate + NADP+ <=> (R)-3-Hydroxy-3-methyl-2-oxopentanoate + NADPH + H+ (R05068, EC 1.1.1.86). Catalysed by ketol-acid reductoisomerase: ilvC.
9) (R)-2,3-Dihydroxy-3-methylpentanoate => (S)-3-Methyl-2-oxopentanoic acid. (R)-2,3-Dihydroxy-3-methylpentanoate <=> (S)-3-Methyl-2-oxopentanoic acid + H2O (R05070, EC 4.2.1.9). Catalysed by dihydroxy-acid dehydratase: ilvD.
10) (S)-3-Methyl-2-oxopentanoic acid => L-Isoleucine. L-Isoleucine + 2-Oxoglutarate <=> (S)-3-Methyl-2-oxopentanoic acid + L-Glutamate (R02199, EC 2.6.1.42). Catalysed by branched-chain amino acid aminotransferase: Pfl01_3467.

[Leucine biosynthesis, 2-oxoisovalerate => 2-oxoisocaproate (module M00432, complete in this genome)]
1) 3-Methyl-2-oxobutanoic acid + Acetyl-CoA => alpha-Isopropylmalate. alpha-Isopropylmalate + CoA <=> Acetyl-CoA + 3-Methyl-2-oxobutanoic acid + H2O (R01213, EC 2.3.3.13). Catalysed by 2-isopropylmalate synthase: leuA2 (Pfl01_4594).
2) alpha-Isopropylmalate <=> (2R,3S)-3-Isopropylmalate. alpha-Isopropylmalate <=> 2-Isopropylmaleate + H2O (R03968, EC 4.2.1.33). Catalysed by 3-isopropylmalate/(R)-2-methylmalate dehydratase large subunit: Pfl01_2360, Pfl01_1889; 3-isopropylmalate/(R)-2-methylmalate dehydratase small subunit: Pfl01_1890, Pfl01_2359. Then: (2R,3S)-3-Isopropylmalate <=> 2-Isopropylmaleate + H2O (R04001, EC 4.2.1.33). Catalysed by 3-isopropylmalate/(R)-2-methylmalate dehydratase large subunit: Pfl01_2360, Pfl01_1889; 3-isopropylmalate/(R)-2-methylmalate dehydratase small subunit: Pfl01_1890, Pfl01_2359.
3) (2R,3S)-3-Isopropylmalate => 4-Methyl-2-oxopentanoate. (2R,3S)-3-Isopropylmalate + NAD+ <=> (2S)-2-Isopropyl-3-oxosuccinate + NADH + H+ (R04426, EC 1.1.1.85). Catalysed by 3-isopropylmalate dehydrogenase: Pfl01_1892. Then: 4-Methyl-2-oxopentanoate + CO2 <=> (2S)-2-Isopropyl-3-oxosuccinate (R01652). Non-enzymatic.

[Isoleucine biosynthesis, pyruvate => 2-oxobutanoate (module M00535, partly present)]
1) Pyruvate => (R)-2-Methylmalate. Reaction R07399. No gene is listed for this step.
2) (R)-2-Methylmalate => 2-Methylmaleate. (R)-2-Methylmalate <=> 2-Methylmaleate + H2O (R03896, EC 4.2.1.35). Catalysed by 3-isopropylmalate/(R)-2-methylmalate dehydratase large subunit: Pfl01_2360, Pfl01_1889; 3-isopropylmalate/(R)-2-methylmalate dehydratase small subunit: Pfl01_1890, Pfl01_2359.
3) 2-Methylmaleate => D-erythro-3-Methylmalate. 2-Methylmaleate + H2O <=> D-erythro-3-Methylmalate (R03898, EC 4.2.1.35). Catalysed by 3-isopropylmalate/(R)-2-methylmalate dehydratase large subunit: Pfl01_2360, Pfl01_1889; 3-isopropylmalate/(R)-2-methylmalate dehydratase small subunit: Pfl01_1890, Pfl01_2359.
4) D-erythro-3-Methylmalate => 2-Oxobutanoate. 2-Oxobutanoate + CO2 + NADH + H+ <=> D-erythro-3-Methylmalate + NAD+ (R00994, EC 1.1.1.85). Catalysed by 3-isopropylmalate dehydrogenase: Pfl01_1892.

[Further reactions]
* L-Threonine => 2-Oxobutanoate. L-Threonine <=> 2-Oxobutanoate + Ammonia (R00996, EC 4.3.1.19). Catalysed by threonine dehydratase: ilvA (Pfl01_5381), Pfl01_2619, Pfl01_2225; L-serine/L-threonine ammonia-lyase: Pfl01_3526.
* 3-Methyl-2-oxobutanoic acid <=> L-Valine. L-Valine + Pyruvate <=> 3-Methyl-2-oxobutanoic acid + L-Alanine (R01215, EC 2.6.1.66). Catalysed by alanine-synthesizing transaminase: Pfl01_3983.
* 3-Methyl-2-oxobutanoic acid => L-Valine. L-Valine + H2O + NAD+ <=> 3-Methyl-2-oxobutanoic acid + Ammonia + NADH + H+ (R01434, EC 1.4.1.9). Catalysed by leucine dehydrogenase: Pfl01_0915.
* (S)-3-Methyl-2-oxopentanoic acid => L-Isoleucine. L-Isoleucine + NAD+ + H2O <=> (S)-3-Methyl-2-oxopentanoic acid + Ammonia + NADH + H+ (R02196, EC 1.4.1.9). Catalysed by leucine dehydrogenase: Pfl01_0915.
* L-Leucine <=> 4-Methyl-2-oxopentanoate. L-Leucine + H2O + NAD+ <=> 4-Methyl-2-oxopentanoate + Ammonia + NADH + H+ (R01088, EC 1.4.1.9). Catalysed by leucine dehydrogenase: Pfl01_0915.
* L-Leucine <=> 4-Methyl-2-oxopentanoate. L-Leucine + 2-Oxoglutarate <=> 4-Methyl-2-oxopentanoate + L-Glutamate (R01090, EC 2.6.1.42). Catalysed by branched-chain amino acid aminotransferase: Pfl01_3467.

[Modules complete in this genome]
* Valine/isoleucine biosynthesis, pyruvate => valine / 2-oxobutanoate => isoleucine (M00019)
* Isoleucine biosynthesis, threonine => 2-oxobutanoate => isoleucine (M00570)
* Leucine biosynthesis, 2-oxoisovalerate => 2-oxoisocaproate (M00432)
